One subsystem of blankName (saracardoso/Metabolic_Models), a genome-scale metabolic model of Homo sapiens: 131 reactions and 7 genes.

reaction | equation | compartment | EC | gene rule | PMID
MAR02780 | CoA + O-acetylcarnitine <=> acetyl-CoA + L-carnitine | endoplasmic reticulum | 2.3.1.7 | CRAT | 14598172, 2351134, 6361812, 8132483
MAR02778 | L-carnitine [cytosol] + O-acetylcarnitine [endoplasmic reticulum] <=> L-carnitine [endoplasmic reticulum] + O-acetylcarnitine [cytosol] | several | - | SLC22A5 | 14598172, 18406340, 6361812, 8132483, 1735445, 1988962, 2351134, 2355017, 7892212
MAR02783 | L-carnitine [cytosol] + malonyl-carnitin [endoplasmic reticulum] <=> L-carnitine [endoplasmic reticulum] + malonyl-carnitin [cytosol] | several | - | SLC25A20 or SLC25A29 | 14598172, 18406340, 6361812, 8132483, 1735445, 1988962, 2351134, 2355017, 7892212
MAR02785 | CoA + malonyl-carnitin <=> L-carnitine + malonyl-CoA | endoplasmic reticulum | 2.3.1.7 | CRAT | 1735445, 1988962, 2355017, 6361812, 7892212
MAR02787 | dodecanoylcarnitine [endoplasmic reticulum] + L-carnitine [cytosol] <=> dodecanoylcarnitine [cytosol] + L-carnitine [endoplasmic reticulum] | several | - | SLC22A5 | -
MAR02788 | CoA + dodecanoylcarnitine <=> lauroyl-CoA + L-carnitine | endoplasmic reticulum | 2.3.1.7 | CRAT | -
MAR02789 | L-carnitine [cytosol] + tridecanoylcarnitine [endoplasmic reticulum] <=> L-carnitine [endoplasmic reticulum] + tridecanoylcarnitine [cytosol] | several | - | SLC22A5 | -
MAR02790 | CoA + tridecanoylcarnitine <=> L-carnitine + tridecanoyl-CoA | endoplasmic reticulum | 2.3.1.7 | CRAT | -
MAR02791 | L-carnitine [cytosol] + tetradecanoylcarnitine [endoplasmic reticulum] <=> L-carnitine [endoplasmic reticulum] + tetradecanoylcarnitine [cytosol] | several | - | SLC22A5 | -
MAR02792 | CoA + tetradecanoylcarnitine <=> L-carnitine + myristoyl-CoA | endoplasmic reticulum | 2.3.1.7 | CRAT | -
MAR02793 | L-carnitine [cytosol] + tetradecenoylcarnitine(5) [endoplasmic reticulum] <=> L-carnitine [endoplasmic reticulum] + tetradecenoylcarnitine(5) [cytosol] | several | - | SLC22A5 | -
MAR02794 | (9E)-tetradecenoyl-CoA + L-carnitine <=> CoA + tetradecenoylcarnitine(5) | endoplasmic reticulum | 2.3.1.7 | CRAT | -
MAR02795 | L-carnitine [cytosol] + tetradecenoylcarnitine(7) [endoplasmic reticulum] <=> L-carnitine [endoplasmic reticulum] + tetradecenoylcarnitine(7) [cytosol] | several | - | SLC22A5 | -
MAR02796 | (7Z)-tetradecenoyl-CoA + L-carnitine <=> CoA + tetradecenoylcarnitine(7) | endoplasmic reticulum | 2.3.1.7 | CRAT | -
MAR02797 | L-carnitine [cytosol] + tetradecenoylcarnitine(9) [endoplasmic reticulum] <=> L-carnitine [endoplasmic reticulum] + tetradecenoylcarnitine(9) [cytosol] | several | - | SLC22A5 | -
MAR02798 | 5-tetradecenoyl-CoA + L-carnitine <=> CoA + tetradecenoylcarnitine(9) | endoplasmic reticulum | 2.3.1.7 | CRAT | -
MAR02799 | L-carnitine [cytosol] + pentadecanoylcarnitine [endoplasmic reticulum] <=> L-carnitine [endoplasmic reticulum] + pentadecanoylcarnitine [cytosol] | several | - | SLC22A5 | -
MAR02800 | CoA + pentadecanoylcarnitine <=> L-carnitine + pentadecanoyl-CoA | endoplasmic reticulum | 2.3.1.7 | CRAT | -
MAR02801 | L-carnitine [cytosol] + L-palmitoylcarnitine [endoplasmic reticulum] <=> L-carnitine [endoplasmic reticulum] + L-palmitoylcarnitine [cytosol] | several | - | SLC22A5 | 14598172, 18406340, 6361812, 8132483, 1735445, 1988962, 2351134, 2355017, 7892212, 9399886
MAR02803 | CoA + L-palmitoylcarnitine <=> L-carnitine + palmitoyl-CoA | endoplasmic reticulum | 2.3.1.7 | CRAT | 1735445, 1988962, 2355017, 6361812, 7892212, 7711730
MAR02805 | hexadecenoylcarnitine(9) [endoplasmic reticulum] + L-carnitine [cytosol] <=> hexadecenoylcarnitine(9) [cytosol] + L-carnitine [endoplasmic reticulum] | several | - | SLC22A5 | -
MAR02806 | 7-hexadecenoyl-CoA + L-carnitine <=> CoA + hexadecenoylcarnitine(9) | endoplasmic reticulum | 2.3.1.7 | CRAT | -
MAR02807 | L-carnitine [cytosol] + palmitoleoyl-carnitine [endoplasmic reticulum] <=> L-carnitine [endoplasmic reticulum] + palmitoleoyl-carnitine [cytosol] | several | - | SLC22A5 | 14598172, 18406340, 6361812, 8132483, 1735445, 1988962, 2351134, 2355017, 7892212
MAR02809 | CoA + palmitoleoyl-carnitine <=> L-carnitine + palmitoleoyl-CoA | endoplasmic reticulum | 2.3.1.7 | CRAT | 1735445, 1988962, 2355017, 6361812, 7892212
MAR02811 | heptadecanoylcarnitine [endoplasmic reticulum] + L-carnitine [cytosol] <=> heptadecanoylcarnitine [cytosol] + L-carnitine [endoplasmic reticulum] | several | - | SLC22A5 | -
MAR02812 | CoA + heptadecanoylcarnitine <=> heptadecanoyl-CoA + L-carnitine | endoplasmic reticulum | 2.3.1.7 | CRAT | -
MAR02813 | heptadecenoylcarnitine(7) [endoplasmic reticulum] + L-carnitine [cytosol] <=> heptadecenoylcarnitine(7) [cytosol] + L-carnitine [endoplasmic reticulum] | several | - | SLC22A5 | -
MAR02814 | (10Z)-heptadecenoyl-CoA + L-carnitine <=> CoA + heptadecenoylcarnitine(7) | endoplasmic reticulum | 2.3.1.7 | CRAT | -
MAR02815 | heptadecenoylcarnitine(8) [endoplasmic reticulum] + L-carnitine [cytosol] <=> heptadecenoylcarnitine(8) [cytosol] + L-carnitine [endoplasmic reticulum] | several | - | SLC22A5 | -
MAR02816 | 9-heptadecenoyl-CoA + L-carnitine <=> CoA + heptadecenoylcarnitine(8) | endoplasmic reticulum | 2.3.1.7 | CRAT | -
MAR02817 | L-carnitine [cytosol] + stearoylcarnitine [endoplasmic reticulum] <=> L-carnitine [endoplasmic reticulum] + stearoylcarnitine [cytosol] | several | - | SLC22A5 | -
MAR02819 | CoA + stearoylcarnitine <=> L-carnitine + stearoyl-CoA | endoplasmic reticulum | 2.3.1.7 | CRAT | -
MAR02821 | L-carnitine [cytosol] + octadecenoylcarnitine(5) [endoplasmic reticulum] <=> L-carnitine [endoplasmic reticulum] + octadecenoylcarnitine(5) [cytosol] | several | - | SLC22A5 | -
MAR02822 | (13Z)-octadecenoyl-CoA + L-carnitine <=> CoA + octadecenoylcarnitine(5) | endoplasmic reticulum | 2.3.1.7 | CRAT | -
MAR02823 | L-carnitine [cytosol] + octadecenoylcarnitine(7) [endoplasmic reticulum] <=> L-carnitine [endoplasmic reticulum] + octadecenoylcarnitine(7) [cytosol] | several | - | SLC22A5 | -
MAR02824 | CoA + octadecenoylcarnitine(7) <=> cis-vaccenoyl-CoA + L-carnitine | endoplasmic reticulum | 2.3.1.7 | CRAT | -
MAR02825 | L-carnitine [endoplasmic reticulum] + L-oleoylcarnitine [cytosol] => L-carnitine [cytosol] + L-oleoylcarnitine [endoplasmic reticulum] | several | - | SLC22A5 | 14598172, 18406340, 6361812, 8132483, 1735445, 1988962, 2351134, 2355017, 7892212
MAR02831 | L-carnitine [cytosol] + octadecenoylcarnitine(11) [endoplasmic reticulum] <=> L-carnitine [endoplasmic reticulum] + octadecenoylcarnitine(11) [cytosol] | several | - | SLC22A5 | -
MAR02827 | CoA + L-oleoylcarnitine <=> L-carnitine + oleoyl-CoA | endoplasmic reticulum | 2.3.1.7 | CRAT | 1735445, 1988962, 2355017, 6361812, 7892212
MAR02829 | (9E)-octadecenoylcarnitine [cytosol] + L-carnitine [endoplasmic reticulum] => (9E)-octadecenoylcarnitine [endoplasmic reticulum] + L-carnitine [cytosol] | several | - | SLC22A5 | -
MAR02830 | (9E)-octadecenoylcarnitine + CoA => (9E)-octadecenoyl-CoA + L-carnitine | endoplasmic reticulum | 2.3.1.7 | CRAT | -
MAR02832 | (7Z)-octadecenoyl-CoA + L-carnitine <=> CoA + octadecenoylcarnitine(11) | endoplasmic reticulum | 2.3.1.7 | CRAT | -
MAR02833 | (6Z,9Z)-octadecadienoylcarnitine [cytosol] + L-carnitine [endoplasmic reticulum] => (6Z,9Z)-octadecadienoylcarnitine [endoplasmic reticulum] + L-carnitine [cytosol] | several | - | SLC22A5 | -
MAR02834 | (6Z,9Z)-octadecadienoylcarnitine + CoA => (6Z,9Z)-octadecadienoyl-CoA + L-carnitine | endoplasmic reticulum | 2.3.1.7 | CRAT | -
MAR02835 | L-carnitine [cytosol] + nonadecanoylcarnitine [endoplasmic reticulum] <=> L-carnitine [endoplasmic reticulum] + nonadecanoylcarnitine [cytosol] | several | - | SLC22A5 | -
MAR02836 | CoA + nonadecanoylcarnitine <=> L-carnitine + nonadecanoyl-CoA | endoplasmic reticulum | 2.3.1.7 | CRAT | -
MAR02837 | eicosanoylcarnitine [endoplasmic reticulum] + L-carnitine [cytosol] <=> eicosanoylcarnitine [cytosol] + L-carnitine [endoplasmic reticulum] | several | - | SLC22A5 | -
MAR02838 | CoA + eicosanoylcarnitine <=> eicosanoyl-CoA + L-carnitine | endoplasmic reticulum | 2.3.1.7 | CRAT | -
MAR02839 | eicosenoylcarnitine(9) [endoplasmic reticulum] + L-carnitine [cytosol] <=> eicosenoylcarnitine(9) [cytosol] + L-carnitine [endoplasmic reticulum] | several | - | SLC22A5 | -
MAR02840 | (11Z)-eicosenoyl-CoA + L-carnitine <=> CoA + eicosenoylcarnitine(9) | endoplasmic reticulum | 2.3.1.7 | CRAT | -
MAR02841 | eicosenoylcarnitine(11) [endoplasmic reticulum] + L-carnitine [cytosol] <=> eicosenoylcarnitine(11) [cytosol] + L-carnitine [endoplasmic reticulum] | several | - | SLC22A5 | -
MAR02842 | 9-eicosenoyl-CoA + L-carnitine <=> CoA + eicosenoylcarnitine(11) | endoplasmic reticulum | 2.3.1.7 | CRAT | -
MAR02843 | eicosenoylcarnitine(7) [endoplasmic reticulum] + L-carnitine [cytosol] <=> eicosenoylcarnitine(7) [cytosol] + L-carnitine [endoplasmic reticulum] | several | - | SLC22A5 | -
MAR02844 | (13Z)-eicosenoyl-CoA + L-carnitine <=> CoA + eicosenoylcarnitine(7) | endoplasmic reticulum | 2.3.1.7 | CRAT | -
MAR02845 | (8Z,11Z)-eicosadienoylcarnitine [cytosol] + L-carnitine [endoplasmic reticulum] <=> (8Z,11Z)-eicosadienoylcarnitine [endoplasmic reticulum] + L-carnitine [cytosol] | several | - | SLC22A5 | -
MAR02846 | (8Z,11Z)-eicosadienoyl-CoA + L-carnitine <=> (8Z,11Z)-eicosadienoylcarnitine + CoA | endoplasmic reticulum | 2.3.1.7 | CRAT | -
MAR02847 | (5Z,8Z,11Z)-eicosatrienoylcarnitine [cytosol] + L-carnitine [endoplasmic reticulum] <=> (5Z,8Z,11Z)-eicosatrienoylcarnitine [endoplasmic reticulum] + L-carnitine [cytosol] | several | - | SLC22A5 | -
MAR02848 | (5Z,8Z,11Z)-eicosatrienoyl-CoA + L-carnitine <=> (5Z,8Z,11Z)-eicosatrienoylcarnitine + CoA | endoplasmic reticulum | 2.3.1.7 | CRAT | -
MAR02849 | heneicosanoylcarnitine [endoplasmic reticulum] + L-carnitine [cytosol] <=> heneicosanoylcarnitine [cytosol] + L-carnitine [endoplasmic reticulum] | several | - | SLC22A5 | -
MAR02850 | CoA + heneicosanoylcarnitine <=> heneicosanoyl-CoA + L-carnitine | endoplasmic reticulum | 2.3.1.7 | CRAT | -
MAR02851 | docosanoylcarnitine [endoplasmic reticulum] + L-carnitine [cytosol] <=> docosanoylcarnitine [cytosol] + L-carnitine [endoplasmic reticulum] | several | - | SLC22A5 | -
MAR02852 | CoA + docosanoylcarnitine <=> docosanoyl-CoA + L-carnitine | endoplasmic reticulum | 2.3.1.7 | CRAT | -
MAR02853 | docosenoylcarnitine [endoplasmic reticulum] + L-carnitine [cytosol] <=> docosenoylcarnitine [cytosol] + L-carnitine [endoplasmic reticulum] | several | - | SLC22A5 | -
MAR02854 | (13Z)-docosenoyl-CoA + L-carnitine <=> CoA + docosenoylcarnitine | endoplasmic reticulum | 2.3.1.7 | CRAT | -
MAR02855 | docosenoylcarnitine(11) [endoplasmic reticulum] + L-carnitine [cytosol] <=> docosenoylcarnitine(11) [cytosol] + L-carnitine [endoplasmic reticulum] | several | - | SLC22A5 | -
MAR02856 | (11Z)-docosenoyl-CoA + L-carnitine <=> CoA + docosenoylcarnitine(11) | endoplasmic reticulum | 2.3.1.7 | CRAT | -
MAR02857 | L-carnitine [cytosol] + octadecatrienoylcarnitine [endoplasmic reticulum] <=> L-carnitine [endoplasmic reticulum] + octadecatrienoylcarnitine [cytosol] | several | - | SLC22A5 | -
MAR02859 | CoA + octadecatrienoylcarnitine <=> L-carnitine + linolenoyl-CoA | endoplasmic reticulum | 2.3.1.7 | CRAT | -
MAR02861 | (6Z,9Z,12Z,15Z)-octadecatetraenoylcarnitine [cytosol] + L-carnitine [endoplasmic reticulum] <=> (6Z,9Z,12Z,15Z)-octadecatetraenoylcarnitine [endoplasmic reticulum] + L-carnitine [cytosol] | several | - | SLC22A5 | -
MAR02862 | (6Z,9Z,12Z,15Z)-octadecatetraenoyl-CoA + L-carnitine <=> (6Z,9Z,12Z,15Z)-octadecatetraenoylcarnitine + CoA | endoplasmic reticulum | 2.3.1.7 | CRAT | -
MAR02863 | (8Z,11Z,14Z,17Z)-eicosatetraenoylcarnitine [cytosol] + L-carnitine [endoplasmic reticulum] <=> (8Z,11Z,14Z,17Z)-eicosatetraenoylcarnitine [endoplasmic reticulum] + L-carnitine [cytosol] | several | - | SLC22A5 | -
MAR02864 | (8Z,11Z,14Z,17Z)-eicosatetraenoyl-CoA + L-carnitine <=> (8Z,11Z,14Z,17Z)-eicosatetraenoylcarnitine + CoA | endoplasmic reticulum | 2.3.1.7 | CRAT | -
MAR02865 | (5Z,8Z,11Z,14Z,17Z)-eicosapentaenoylcarnitine [cytosol] + L-carnitine [endoplasmic reticulum] <=> (5Z,8Z,11Z,14Z,17Z)-eicosapentaenoylcarnitine [endoplasmic reticulum] + L-carnitine [cytosol] | several | - | SLC22A5 | -
MAR02866 | (5Z,8Z,11Z,14Z,17Z)-eicosapentaenoyl-CoA + L-carnitine <=> (5Z,8Z,11Z,14Z,17Z)-eicosapentaenoylcarnitine + CoA | endoplasmic reticulum | 2.3.1.7 | CRAT | -
MAR02867 | (7Z,10Z,13Z,16Z,19Z)-docosapentaenoylcarnitine [cytosol] + L-carnitine [endoplasmic reticulum] <=> (7Z,10Z,13Z,16Z,19Z)-docosapentaenoylcarnitine [endoplasmic reticulum] + L-carnitine [cytosol] | several | - | SLC22A5 | -
MAR02868 | (7Z,10Z,13Z,16Z,19Z)-docosapentaenoyl-CoA + L-carnitine <=> (7Z,10Z,13Z,16Z,19Z)-docosapentaenoylcarnitine + CoA | endoplasmic reticulum | 2.3.1.7 | CRAT | -
MAR02869 | docosahexaenoylcarnitine [endoplasmic reticulum] + L-carnitine [cytosol] <=> docosahexaenoylcarnitine [cytosol] + L-carnitine [endoplasmic reticulum] | several | - | SLC22A5 | -
MAR02870 | (4Z,7Z,10Z,13Z,16Z,19Z)-docosahexaenoyl-CoA + L-carnitine <=> CoA + docosahexaenoylcarnitine | endoplasmic reticulum | 2.3.1.7 | CRAT | -
MAR02871 | (11Z,14Z,17Z)-eicosatrienoylcarnitine [cytosol] + L-carnitine [endoplasmic reticulum] <=> (11Z,14Z,17Z)-eicosatrienoylcarnitine [endoplasmic reticulum] + L-carnitine [cytosol] | several | - | SLC22A5 | -
MAR02872 | (11Z,14Z,17Z)-eicosatrienoyl-CoA + L-carnitine <=> (11Z,14Z,17Z)-eicosatrienoylcarnitine + CoA | endoplasmic reticulum | 2.3.1.7 | CRAT | -
MAR02873 | 13,16,19-docosatrienoylcarnitine [cytosol] + L-carnitine [endoplasmic reticulum] <=> 13,16,19-docosatrienoylcarnitine [endoplasmic reticulum] + L-carnitine [cytosol] | several | - | SLC22A5 | -
MAR02874 | 13,16,19-docosatrienoyl-CoA + L-carnitine <=> 13,16,19-docosatrienoylcarnitine + CoA | endoplasmic reticulum | 2.3.1.7 | CRAT | -
MAR02875 | 10,13,16,19-docosatetraenoylcarnitine [cytosol] + L-carnitine [endoplasmic reticulum] <=> 10,13,16,19-docosatetraenoylcarnitine [endoplasmic reticulum] + L-carnitine [cytosol] | several | - | SLC22A5 | -
MAR02876 | 10,13,16,19-docosatetraenoyl-CoA + L-carnitine <=> 10,13,16,19-docosatetraenoylcarnitine + CoA | endoplasmic reticulum | 2.3.1.7 | CRAT | -
MAR02878 | 12,15,18,21-tetracosatetraenoylcarnitine [cytosol] + L-carnitine [endoplasmic reticulum] <=> 12,15,18,21-tetracosatetraenoylcarnitine [endoplasmic reticulum] + L-carnitine [cytosol] | several | - | SLC22A5 | -
MAR02879 | 12,15,18,21-tetracosatetraenoyl-CoA + L-carnitine <=> 12,15,18,21-tetracosatetraenoylcarnitine + CoA | endoplasmic reticulum | 2.3.1.7 | CRAT | -
MAR02880 | L-carnitine [cytosol] + linoleic-carnitine [endoplasmic reticulum] <=> L-carnitine [endoplasmic reticulum] + linoleic-carnitine [cytosol] | several | - | SLC22A5 | -
MAR02882 | CoA + linoleic-carnitine <=> L-carnitine + linoleoyl-CoA | endoplasmic reticulum | 2.3.1.7 | CRAT | -
MAR02884 | gamma-linolenoylcarnitine [endoplasmic reticulum] + L-carnitine [cytosol] <=> gamma-linolenoylcarnitine [cytosol] + L-carnitine [endoplasmic reticulum] | several | - | SLC22A5 | -
MAR02886 | CoA + gamma-linolenoylcarnitine <=> gamma-linolenoyl-CoA + L-carnitine | endoplasmic reticulum | 2.3.1.7 | CRAT | -
MAR02888 | eicosatrienoylcarnitine [endoplasmic reticulum] + L-carnitine [cytosol] <=> eicosatrienoylcarnitine [cytosol] + L-carnitine [endoplasmic reticulum] | several | - | SLC22A5 | -
MAR02890 | CoA + eicosatrienoylcarnitine <=> dihomo-gamma-linolenoyl-CoA + L-carnitine | endoplasmic reticulum | 2.3.1.7 | CRAT | -
MAR02892 | arachidonyl-carnitine [endoplasmic reticulum] + L-carnitine [cytosol] <=> arachidonyl-carnitine [cytosol] + L-carnitine [endoplasmic reticulum] | several | - | SLC22A5 | -
MAR02894 | arachidonyl-carnitine + CoA <=> arachidonyl-CoA + L-carnitine | endoplasmic reticulum | 2.3.1.7 | CRAT | -
MAR02896 | L-carnitine [cytosol] + ocosatetraenoylcarnitine [endoplasmic reticulum] <=> L-carnitine [endoplasmic reticulum] + ocosatetraenoylcarnitine [cytosol] | several | - | SLC22A5 | -
MAR02897 | (7Z,10Z,13Z,16Z)-docosatetraenoyl-CoA + L-carnitine <=> CoA + ocosatetraenoylcarnitine | endoplasmic reticulum | 2.3.1.7 | CRAT | -
MAR02898 | (4Z,7Z,10Z,13Z,16Z)-docosapentaenoylcarnitine [cytosol] + L-carnitine [endoplasmic reticulum] <=> (4Z,7Z,10Z,13Z,16Z)-docosapentaenoylcarnitine [endoplasmic reticulum] + L-carnitine [cytosol] | several | - | SLC22A5 | -
MAR02899 | (4Z,7Z,10Z,13Z,16Z)-docosapentaenoyl-CoA + L-carnitine <=> (4Z,7Z,10Z,13Z,16Z)-docosapentaenoylcarnitine + CoA | endoplasmic reticulum | 2.3.1.7 | CRAT | -
MAR02900 | eicosadienoylcarnitine [endoplasmic reticulum] + L-carnitine [cytosol] <=> eicosadienoylcarnitine [cytosol] + L-carnitine [endoplasmic reticulum] | several | - | SLC22A5 | -
MAR02901 | (11Z,14Z)-eicosadienoyl-CoA + L-carnitine <=> CoA + eicosadienoylcarnitine | endoplasmic reticulum | 2.3.1.7 | CRAT | -
MAR02902 | (13Z,16Z)-docosadienoylcarnitine [cytosol] + L-carnitine [endoplasmic reticulum] <=> (13Z,16Z)-docosadienoylcarnitine [endoplasmic reticulum] + L-carnitine [cytosol] | several | - | SLC22A5 | -
MAR02903 | (13Z,16Z)-docosadienoyl-CoA + L-carnitine <=> (13Z,16Z)-docosadienoylcarnitine + CoA + H+ | endoplasmic reticulum | 2.3.1.7 | CRAT | -
MAR02904 | 10,13,16-docosatrienoylcarnitine [cytosol] + L-carnitine [endoplasmic reticulum] <=> 10,13,16-docosatrienoylcarnitine [endoplasmic reticulum] + L-carnitine [cytosol] | several | - | SLC22A5 | -
MAR02905 | 10,13,16-docosatrienoyl-CoA + L-carnitine <=> 10,13,16-docosatrienoylcarnitine + CoA | endoplasmic reticulum | 2.3.1.7 | CRAT | -
MAR02906 | CoA + tricosanoylcarnitine <=> L-carnitine + tricosanoyl-CoA | cytosol | 2.3.1.21 | CPT1A or CPT1C or CPT1B | -
MAR02907 | L-carnitine [cytosol] + tricosanoylcarnitine [endoplasmic reticulum] <=> L-carnitine [endoplasmic reticulum] + tricosanoylcarnitine [cytosol] | several | - | SLC22A5 | -
MAR02908 | CoA + tricosanoylcarnitine <=> L-carnitine + tricosanoyl-CoA | endoplasmic reticulum | 2.3.1.7 | CRAT | -
MAR02910 | L-carnitine [cytosol] + tetracosanoylcarnitine [endoplasmic reticulum] <=> L-carnitine [endoplasmic reticulum] + tetracosanoylcarnitine [cytosol] | several | - | SLC22A5 | -
MAR02911 | CoA + tetracosanoylcarnitine <=> L-carnitine + tetracosanoyl-CoA | endoplasmic reticulum | 2.3.1.7 | CRAT | -
MAR02913 | (15Z)-tetracosenoylcarnitine [cytosol] + L-carnitine [endoplasmic reticulum] <=> (15Z)-tetracosenoylcarnitine [endoplasmic reticulum] + L-carnitine [cytosol] | several | - | SLC22A5 | -
MAR02914 | (15Z)-tetracosenoyl-CoA + L-carnitine <=> (15Z)-tetracosenoylcarnitine + CoA | endoplasmic reticulum | 2.3.1.7 | CRAT | -
MAR02909 | CoA + tetracosanoylcarnitine <=> L-carnitine + tetracosanoyl-CoA | cytosol | 2.3.1.21 | CPT1A or CPT1C or CPT1B | -
MAR02912 | (15Z)-tetracosenoyl-CoA + L-carnitine <=> (15Z)-tetracosenoylcarnitine + CoA | cytosol | 2.3.1.21 | CPT1A or CPT1C or CPT1B | -
MAR02915 | CoA + hexacosanoylcarnitine <=> hexacosanoyl-CoA + L-carnitine | cytosol | 2.3.1.21 | CPT1A or CPT1C or CPT1B | -
MAR02916 | hexacosanoylcarnitine [endoplasmic reticulum] + L-carnitine [cytosol] <=> hexacosanoylcarnitine [cytosol] + L-carnitine [endoplasmic reticulum] | several | - | SLC22A5 | -
MAR02917 | CoA + hexacosanoylcarnitine <=> hexacosanoyl-CoA + L-carnitine | endoplasmic reticulum | 2.3.1.7 | CRAT | -
MAR02919 | hexacosenoylcarnitine [endoplasmic reticulum] + L-carnitine [cytosol] <=> hexacosenoylcarnitine [cytosol] + L-carnitine [endoplasmic reticulum] | several | - | SLC22A5 | -
MAR02918 | CoA + hexacosenoylcarnitine <=> hexacosenoyl-CoA + L-carnitine | cytosol | 2.3.1.21 | CPT1A or CPT1C or CPT1B | -
MAR02921 | (9Z,12Z,15Z,18Z,21Z)-tetracosapentaenoyl-CoA + L-carnitine <=> (9Z,12Z,15Z,18Z,21Z)-tetracosapentaenoylcarnitine + CoA | cytosol | 2.3.1.21 | CPT1A or CPT1C or CPT1B | -
MAR02922 | (9Z,12Z,15Z,18Z,21Z)-tetracosapentaenoylcarnitine [cytosol] + L-carnitine [endoplasmic reticulum] <=> (9Z,12Z,15Z,18Z,21Z)-tetracosapentaenoylcarnitine [endoplasmic reticulum] + L-carnitine [cytosol] | several | - | SLC22A5 | -
MAR02923 | (9Z,12Z,15Z,18Z,21Z)-tetracosapentaenoyl-CoA + L-carnitine <=> (9Z,12Z,15Z,18Z,21Z)-tetracosapentaenoylcarnitine + CoA | endoplasmic reticulum | 2.3.1.7 | CRAT | -
MAR02924 | (9Z,12Z,15Z,18Z)-tetracosatetraenoyl-CoA + L-carnitine <=> (9Z,12Z,15Z,18Z)-tetracosatetraenoylcarnitine + CoA | cytosol | 2.3.1.21 | CPT1A or CPT1C or CPT1B | -
MAR02925 | (9Z,12Z,15Z,18Z)-tetracosatetraenoylcarnitine [cytosol] + L-carnitine [endoplasmic reticulum] <=> (9Z,12Z,15Z,18Z)-tetracosatetraenoylcarnitine [endoplasmic reticulum] + L-carnitine [cytosol] | several | - | SLC22A5 | -
MAR02926 | (9Z,12Z,15Z,18Z)-tetracosatetraenoyl-CoA + L-carnitine <=> (9Z,12Z,15Z,18Z)-tetracosatetraenoylcarnitine + CoA | endoplasmic reticulum | 2.3.1.7 | CRAT | -
MAR02927 | (6Z,9Z,12Z,15Z,18Z)-tetracosapentaenoyl-CoA + L-carnitine <=> (6Z,9Z,12Z,15Z,18Z)-tetracosapentaenoylcarnitine + CoA | cytosol | 2.3.1.21 | CPT1A or CPT1C or CPT1B | -
MAR02928 | (6Z,9Z,12Z,15Z,18Z)-tetracosapentaenoylcarnitine [cytosol] + L-carnitine [endoplasmic reticulum] <=> (6Z,9Z,12Z,15Z,18Z)-tetracosapentaenoylcarnitine [endoplasmic reticulum] + L-carnitine [cytosol] | several | - | SLC22A5 | -
MAR02929 | (6Z,9Z,12Z,15Z,18Z)-tetracosapentaenoyl-CoA + L-carnitine <=> (6Z,9Z,12Z,15Z,18Z)-tetracosapentaenoylcarnitine + CoA | endoplasmic reticulum | 2.3.1.7 | CRAT | -
MAR02930 | (6Z,9Z,12Z,15Z,18Z,21Z)-tetracosahexaenoyl-CoA + L-carnitine <=> (6Z,9Z,12Z,15Z,18Z,21Z)-tetracosahexaenoylcarnitine + CoA | cytosol | 2.3.1.21 | CPT1A or CPT1C or CPT1B | -
MAR02931 | (6Z,9Z,12Z,15Z,18Z,21Z)-tetracosahexaenoylcarnitine [cytosol] + L-carnitine [endoplasmic reticulum] <=> (6Z,9Z,12Z,15Z,18Z,21Z)-tetracosahexaenoylcarnitine [endoplasmic reticulum] + L-carnitine [cytosol] | several | - | SLC22A5 | -
MAR02932 | (6Z,9Z,12Z,15Z,18Z,21Z)-tetracosahexaenoyl-CoA + L-carnitine <=> (6Z,9Z,12Z,15Z,18Z,21Z)-tetracosahexaenoylcarnitine + CoA | endoplasmic reticulum | 2.3.1.7 | CRAT | -
MAR02920 | CoA + hexacosenoylcarnitine <=> hexacosenoyl-CoA + L-carnitine | endoplasmic reticulum | 2.3.1.7 | CRAT | -

Subsystem: Carnitine shuttle (endoplasmic reticular)